# Cardiolipin Biosynthesis CL(8:0/i-12:0/13:0/23:0) (PW583063)

Organism: Bos taurus
Category: Metabolic
Propagated by homology from PW379598

## Summary
Cardiolipin (CL) is an important component of the inner mitochondrial membrane where it constitutes about 20% of the total lipid composition. It is essential for the optimal function of numerous enzymes that are involved in mitochondrial energy metabolism (Wikipedia). Cardiolipin biosynthesis occurs mainly in the mitochondria, but there also exists an alternative synthesis route for CDP-diacylglycerol that takes place in the endoplasmic reticulum. This second route may supplement this pathway. All membrane-localized enzymes are coloured dark green in the image. First, dihydroxyacetone phosphate (or glycerone phosphate) from glycolysis is used by the cytosolic enzyme glycerol-3-phosphate dehydrogenase [NAD(+)] to synthesize sn-glycerol 3-phosphate. Second, the mitochondrial outer membrane enzyme glycerol-3-phosphate acyltransferase esterifies an acyl-group to the sn-1 position of sn-glycerol 3-phosphate to form 1-acyl-sn-glycerol 3-phosphate (lysophosphatidic acid or LPA). Third, the enzyme 1-acyl-sn-glycerol-3-phosphate acyltransferase converts LPA into phosphatidic acid (PA or 1,2-diacyl-sn-glycerol 3-phosphate) by esterifying an acyl-group to the sn-2 position of the glycerol backbone. PA is then transferred to the inner mitochondrial membrane to continue cardiolipin synthesis. Fourth, magnesium-dependent phosphatidate cytidylyltransferase catalyzes the conversion of PA into CDP-diacylglycerol. Fifth, CDP-diacylglycerol--glycerol-3-phosphate 3-phosphatidyltransferase synthesizes phosphatidylglycerophosphate (PGP). Sixth, phosphatidylglycerophosphatase and protein-tyrosine phosphatase dephosphorylates PGP to form phosphatidylglycerol (PG). Last, cardiolipin synthase catalyzes the synthesis of cardiolipin by transferring a phosphatidyl group from a second CDP-diacylglycerol to PG. It requires a divalent metal cation cofactor.

## Proteins
Glycerol-3-phosphate dehydrogenase [NAD(+)], cytoplasmic (GPD1, Q5EA88); Glycerol-3-phosphate dehydrogenase [NAD(+)], cytoplasmic (GPD1, Q2HJE6); Phosphatidate cytidylyltransferase 2 (CDS2, A0JNC1); CDP-diacylglycerol--glycerol-3-phosphate 3-phosphatidyltransferase, mitochondrial (PGS1, Q2KJ28); Glycerol-3-phosphate acyltransferase; 1-Acyl-sn-glycerol-3-phosphate acyltransferase epsilon; Phosphatidylglycerophosphatase and protein-tyrosine phosphatase 1; Cardiolipin synthase

## Genes in the diagram
GPAM, AGPAT4, PTPMT1, CRLS1

## Metabolites
Coenzyme A; Cytidine monophosphate; Cytidine triphosphate; Dihydroxyacetone phosphate; Glycerol 3-phosphate; Hydrogen Ion; Isododecanoyl-CoA; LysoPA(8:0/0:0); NAD; NADH; Octanoyl-CoA; PA(8:0/i-12:0); PG(16:0/16:0); Phosphate; Pyrophosphate; Water

## Reactions among these elements
1. Dihydroxyacetone phosphate + NADH => Glycerol 3-phosphate + NAD; catalysed by Glycerol-3-phosphate dehydrogenase [NAD(+)], cytoplasmic (GPD1)
2. Octanoyl-CoA + Glycerol 3-phosphate => Coenzyme A + LysoPA(8:0/0:0); catalysed by Glycerol-3-phosphate acyltransferase (GNPAT)
3. LysoPA(8:0/0:0) + Isododecanoyl-CoA => Coenzyme A + PA(8:0/i-12:0); catalysed by 1-Acyl-sn-glycerol-3-phosphate acyltransferase epsilon